Glycolysis / Gluconeogenesis in Mycobacterium bovis (strain BCG / Pasteur 1173P2)
Subsystem of Path2Models BMID000000140720, a genome-scale metabolic model of Mycobacterium bovis (strain BCG / Pasteur 1173P2). It holds 40 reactions and 82 genes.
The model assigns no subsystems; reactions are grouped by the KEGG pathway of their KEGG reaction, so a group may be only a fragment of its pathway. Arrows are two-way because the pipeline did not curate directions.

1. D-fructose-1,6-bisphosphate D-glyceraldehyde-3-phosphate-lyase (glycerone-phosphate-forming) (MNXR2184_i), EC 4.1.2.13
   D-fructofuranose 1,6-bisphosphate(4-) <=> D-glyceraldehyde 3-phosphate + glycerone phosphate  (intracellular)
   Genes: BCG_0401c or MetaCyc_GJW7_407_MONOMER
   KEGG R01068, R01070

2. D-glyceraldehyde-3-phosphate:NAD+ oxidoreductase (phosphorylating) (MNXR2549_i), EC 1.2.1.12, 1.2.1.13, 1.2.1.59
   H(+) + NADH(2-) + 3-phosphonato-D-glyceroyl phosphate(4-) <=> D-glyceraldehyde 3-phosphate + NAD(+) + phosphate  (intracellular)
   Genes: BCG_1497 or MetaCyc_GJW7_1522_MONOMER
   KEGG R01061

3. D-glyceraldehyde-3-phosphate aldose-ketose-isomerase (MNXR5115_i), EC 5.3.1.1
   glycerone phosphate <=> D-glyceraldehyde 3-phosphate  (intracellular)
   Genes: BCG_1499 or MetaCyc_GJW7_1524_MONOMER
   KEGG R01015

4. D-glyceraldehyde-3-phosphate:NADP+ oxidoreductase (phosphorylating) (MNXR2550_i), EC 1.2.1.13, 1.2.1.59
   H(+) + 3-phosphonato-D-glyceroyl phosphate(4-) + NADPH <=> NADP(+) + D-glyceraldehyde 3-phosphate + phosphate  (intracellular)
   Genes: BCG_1497
   KEGG R01063

5. Acetaldehyde:NADP+ oxidoreductase (MNXR658_i), EC 1.2.1.3, 1.2.1.4, 1.2.1.5
   H2O + NADP(+) + acetaldehyde <=> 2 H(+) + acetate + NADPH  (intracellular)
   Genes: BCG_0183 or BCG_0259c or BCG_0498 or BCG_0820 or BCG_2880c or BCG_3322 or BCG_3358
   KEGG R00711

6. Acetaldehyde:NAD+ oxidoreductase (MNXR657_i), EC 1.17.1.4, 1.2.1.18, 1.2.1.19, 1.2.1.21, 1.2.1.22, 1.2.1.24, 1.2.1.28, 1.2.1.3, 1.2.1.31, 1.2.1.32, 1.2.1.36, 1.2.1.39, 1.2.1.41, 1.2.1.46, 1.2.1.47, 1.2.1.48, 1.2.1.5, 1.2.1.69, 1.2.1.8, 1.5.1.12
   H2O + acetaldehyde + NAD(+) <=> 2 H(+) + NADH(2-) + acetate  (intracellular)
   Genes: BCG_0183 or BCG_0259c or BCG_0498 or BCG_0820 or BCG_2880c or BCG_3322 or BCG_3358 or MetaCyc_GJW7_188_MONOMER or MetaCyc_GJW7_263_MONOMER or MetaCyc_GJW7_264_MONOMER or MetaCyc_GJW7_831_MONOMER
   KEGG R00710

7. Acetate:CoA ligase (AMP-forming) (MNXR453_i), EC 6.2.1.1
   diphosphate(3-) + AMP + acetyl-CoA(4-) <=> CoA + acetate + ATP  (intracellular)
   Genes: BCG_3725 or MetaCyc_GJW7_3769_MONOMER
   KEGG R00235

8. Acetate:CoA ligase (ADP-forming) (MNXR9724_i), EC 6.2.1.13
   CoA + acetate + ATP <=> acetyl-CoA(4-) + ADP + phosphate  (intracellular)
   Genes: BCG_3725
   KEGG R00229

9. acetyl-CoA:enzyme N6-(dihydrolipoyl)lysine S-acetyltransferase (MNXR15075_i), EC 2.3.1.12
   dihydrolipoylprotein + acetyl-CoA(4-) <=> CoA + [Dihydrolipoyllysine-residue acetyltransferase] S-acetyldihydrolipoyllysine  (intracellular)
   Genes: BCG_2515c or BCG_0502 or BCG_0848c or BCG_0895 or BCG_2258 or BCG_2516c or BCG_2517c or BCG_3368c
   KEGG R02569

10. R03270 (MNXR59470_i), EC 1.2.4.1
   H(+) + [Dihydrolipoyllysine-residue acetyltransferase] S-acetyldihydrolipoyllysine + Thiamine diphosphate <=> 2-Hydroxyethyl-ThPP + Enzyme N6-(lipoyl)lysine  (intracellular)
   Genes: BCG_0895 or BCG_2258 or BCG_2516c or BCG_2517c or BCG_0502 or BCG_0848c or BCG_2515c or BCG_3368c
   KEGG R03270

11. pyruvate:thiamin diphosphate acetaldehydetransferase (decarboxylating) (MNXR59103_i), EC 1.2.4.1, 2.2.1.6, 4.1.1.1
   H(+) + H(+) + pyruvate + Thiamine diphosphate <=> CO(2) + 2-Hydroxyethyl-ThPP  (intracellular)
   Genes: BCG_0895 or BCG_2258 or BCG_2516c or BCG_2517c or BCG_1855 or BCG_3024c or BCG_3025c or BCG_3535c or BCG_3573c or BCG_0502 or BCG_0848c or BCG_2515c or BCG_3368c or MetaCyc_GJW7_2287_MONOMER or MetaCyc_GJW7_2550_MONOMER or MetaCyc_GJW7_2551_MONOMER
   KEGG R00014

12. GTP:oxaloacetate carboxy-lyase (adding GTP;phosphoenolpyruvate-forming) (MNXR55831_i), EC 4.1.1.32
   H(+) + oxaloacetate + GTP <=> CO(2) + GDP(2-) + phosphoenolpyruvate  (intracellular)
   Genes: BCG_0248 or MetaCyc_GJW7_252_MONOMER
   KEGG R00431

13. ITP:oxaloacetate carboxy-lyase (adding ITP; phosphoenolpyruvate-forming) (MNXR57656_i), EC 4.1.1.32, 4.1.1.49
   H(+) + CO(2) + phosphoenolpyruvate + IDP <=> ITP(3-) + oxaloacetate  (intracellular)
   Genes: BCG_0248
   KEGG R00726

14. ATP:oxaloacetate carboxy-lyase (transphosphorylating;phosphoenolpyruvate-forming) (MNXR4383_i), EC 4.1.1.49
   CO(2) + ADP + phosphoenolpyruvate <=> ATP + oxaloacetate  (intracellular)
   Genes: BCG_0248
   KEGG R00341

15. pyruvate:ferredoxin 2-oxidoreductase (CoA-acetylating) (MNXR56605_i), EC 1.2.7.-, 1.2.7.1
   H(+) + CO(2) + reduced ferredoxin + acetyl-CoA(4-) <=> CoA + oxidized ferredoxin + pyruvate  (intracellular)
   Genes: BCG_0502 or BCG_0848c or BCG_0895 or BCG_2258 or BCG_2515c or BCG_2516c or BCG_2517c or BCG_3368c
   KEGG R01196

16. ATP:pyruvate 2-O-phosphotransferase (MNXR4545_i), EC 2.7.1.40
   pyruvate + ATP <=> H(+) + ADP + phosphoenolpyruvate  (intracellular)
   Genes: BCG_1655 or BCG_2465c or MetaCyc_GJW7_1680_MONOMER
   KEGG R00200

17. 2-phospho-D-glycerate hydro-lyase (phosphoenolpyruvate-forming) (MNXR1898_i), EC 4.2.1.11
   H2O + phosphoenolpyruvate <=> 2-phospho-D-glycerate  (intracellular)
   Genes: BCG_1080 or MetaCyc_GJW7_1099_MONOMER
   KEGG R00658

18. 2-Phospho-D-glycerate 2,3-phosphomutase (MNXR4195_i), EC 5.4.2.1, 5.4.2.4
   3-phospho-D-glycerate <=> 2-phospho-D-glycerate  (intracellular)
   Genes: BCG_0530 or BCG_2246c or BCG_2435c or BCG_3241 or BCG_3334 or BCG_3900c or MetaCyc_GJW7_3951_MONOMER or MetaCyc_GJW7_536_MONOMER or MetaCyc_GJW7_2466_MONOMER or MetaCyc_GJW7_3285_MONOMER or MetaCyc_GJW7_3378_MONOMER
   KEGG R01518

19. (S)-Lactate:NAD+ oxidoreductase (MNXR3215_i), EC 1.1.1.27
   H(+) + NADH(2-) + pyruvate <=> (S)-lactate + NAD(+)  (intracellular)
   Genes: BCG_0743 or BCG_1908c
   KEGG R00703

20. ethanol:NAD+ oxidoreductase (MNXR648_i), EC 1.1.1.1, 1.1.1.6, 1.1.1.71, 1.1.1.78
   H(+) + NADH(2-) + acetaldehyde <=> ethanol + NAD(+)  (intracellular)
   Genes: BCG_0198c or BCG_0813c or BCG_1582 or BCG_1898 or BCG_3111 or MetaCyc_GJW7_203_MONOMER or MetaCyc_GJW7_824_MONOMER or MetaCyc_GJW7_1607_MONOMER or MetaCyc_GJW7_1924_MONOMER
   KEGG R00754

21. Ethanol:NADP+ oxidoreductase (MNXR649_i), EC 1.1.1.1, 1.1.1.184, 1.1.1.191, 1.1.1.2, 1.1.1.21, 1.1.1.215, 1.1.1.263, 1.1.1.265, 1.1.1.283, 1.1.1.71, 1.1.1.72, 1.1.1.79, 1.1.1.91
   H(+) + NADPH + acetaldehyde <=> ethanol + NADP(+)  (intracellular)
   Genes: BCG_0198c or BCG_0813c or BCG_1582 or BCG_1898 or BCG_3111 or MetaCyc_GJW7_3110_MONOMER
   KEGG R00746

22. ethanol:cytochrome c oxidoreductase (MNXR59803_i), EC 1.1.2.8
   2 H(+) + 2 ferrocytochrome c + acetaldehyde <=> 2 ferricytochrome c + ethanol  (intracellular)
   Genes: BCG_0198c or BCG_0813c or BCG_1582 or BCG_1898 or BCG_3111
   KEGG R05198

23. ethanol:cytochrome c oxidoreductase (MNXR61040_i), EC 1.1.2.7
   2 H(+) + 2 a reduced cytochrome cL + acetaldehyde <=> ethanol + 2 Cytochrome cL  (intracellular)
   Genes: BCG_0198c or BCG_0813c or BCG_1582 or BCG_1898 or BCG_3111
   KEGG R09127

24. enzyme N6-(dihydrolipoyl)lysine:NAD+ oxidoreductase (MNXR60456_i), EC 1.8.1.4
   H(+) + NADH(2-) + Enzyme N6-(lipoyl)lysine <=> dihydrolipoylprotein + NAD(+)  (intracellular)
   Genes: BCG_0502 or BCG_0848c or BCG_3368c or BCG_2231 or BCG_2474c or BCG_2475c or BCG_0895 or BCG_2258 or BCG_2515c or BCG_2516c or BCG_2517c
   KEGG R07618

25. ATP:D-fructose-6-phosphate 1-phosphotransferase (MNXR39694_i), EC 2.7.1.11
   H(+) + D-fructofuranose 1,6-bisphosphate(4-) + ADP <=> ATP + beta-D-fructofuranose 6-phosphate(2-)  (intracellular)
   Genes: BCG_2048c or BCG_3032c or BCG_1159c or MetaCyc_GJW7_2075_MONOMER or MetaCyc_GJW7_3074_MONOMER
   KEGG R00756, R04779

26. D-Fructose-1,6-bisphosphate 1-phosphohydrolase (MNXR39683_i), EC 3.1.3.11
   H2O + D-fructofuranose 1,6-bisphosphate(4-) <=> beta-D-fructofuranose 6-phosphate(2-) + phosphate  (intracellular)
   Genes: BCG_1159c or BCG_2048c or BCG_3032c or MetaCyc_GJW7_1179_MONOMER
   KEGG R00762, R04780

27. alpha-D-Glucose 6-phosphate ketol-isomerase (MNXR35757_i), EC 5.3.1.9
   beta-D-fructofuranose 6-phosphate(2-) <=> alpha-D-glucose 6-phosphate(2-)  (intracellular)
   Genes: BCG_1000c or MetaCyc_GJW7_1016_MONOMER
   KEGG R02740

28. alpha-D-Glucose 1-phosphate 1,6-phosphomutase (MNXR34277_i), EC 5.4.2.10, 5.4.2.2, 5.4.2.5, 5.4.2.6, 5.4.2.8
   alpha-D-glucose 6-phosphate(2-) <=> alpha-D-glucose 1-phosphate(2-)  (intracellular)
   Genes: BCG_3093c or MetaCyc_GJW7_3135_MONOMER
   KEGG R00959

29. alpha-D-Glucose 6-phosphate ketol-isomerase (MNXR6501_i), EC 5.1.3.15, 5.3.1.9
   alpha-D-glucose 6-phosphate(2-) <=> beta-D-glucose 6-phosphate(2-)  (intracellular)
   Genes: BCG_1000c
   KEGG R02739

30. D-glucose-6-phosphate aldose-ketose-isomerase (MNXR31472_i), EC 5.3.1.9
   beta-D-fructofuranose 6-phosphate(2-) <=> beta-D-glucose 6-phosphate(2-)  (intracellular)
   Genes: BCG_1000c or MetaCyc_GJW7_1016_MONOMER
   KEGG R00771, R03321

31. ATP:beta-D-glucose 6-phosphotransferase (MNXR5673_i), EC 2.7.1.1, 2.7.1.2
   H(+) + beta-D-glucose 6-phosphate(2-) + ADP <=> beta-D-glucose + ATP  (intracellular)
   Genes: BCG_0699 or BCG_2715
   KEGG R01600

32. Polyphosphate:D-glucose 6-phosphotransferase (MNXR14975_i), EC 2.7.1.63
   beta-D-glucose + an oligophosphate <=> an oligophosphate + beta-D-glucose 6-phosphate(2-)  (intracellular)
   Genes: BCG_2715 or BCG_0699
   KEGG R02187

33. Polyphosphate:D-glucose 6-phosphotransferase (MNXR14977_i), EC 2.7.1.63
   an oligophosphate + alpha-D-glucose <=> an oligophosphate + alpha-D-glucose 6-phosphate(2-)  (intracellular)
   Genes: BCG_2715 or BCG_0699
   KEGG R02189

34. ATP:alpha-D-glucose 6-phosphotransferase (MNXR14890_i), EC 2.7.1.1, 2.7.1.2
   H(+) + alpha-D-glucose 6-phosphate(2-) + ADP <=> ATP + alpha-D-glucose  (intracellular)
   Genes: BCG_0699 or BCG_2715
   KEGG R01786

35. alpha-D-Glucose 6-phosphate phosphohydrolase (MNXR14892_i), EC 3.1.3.9
   H2O + alpha-D-glucose 6-phosphate(2-) <=> phosphate + alpha-D-glucose  (intracellular)
   Genes: BCG_0699 or BCG_2715
   KEGG R01788

36. ADP:D-glucose 6-phosphotransferase (MNXR18584_i), EC 2.7.1.147
   H(+) + AMP + alpha-D-glucose 6-phosphate(2-) <=> ADP + alpha-D-glucose  (intracellular)
   Genes: BCG_0699 or BCG_2715
   KEGG R09085

37. D-glucose 1-epimerase (MNXR6549_i), EC 5.1.3.3
   beta-D-glucose <=> alpha-D-glucose  (intracellular)
   KEGG R01602

38. ADP:D-glucose 6-phosphotransferase (MNXR18585_i), EC 2.7.1.147
   H(+) + AMP + beta-D-glucose 6-phosphate(2-) <=> beta-D-glucose + ADP  (intracellular)
   Genes: BCG_0699 or BCG_2715
   KEGG R09086

39. ADP:D-fructose-6-phosphate 1-phosphotransferase (MNXR39702_i), EC 2.7.1.146
   H(+) + AMP + D-fructofuranose 1,6-bisphosphate(4-) <=> ADP + beta-D-fructofuranose 6-phosphate(2-)  (intracellular)
   Genes: BCG_1159c or BCG_2048c or BCG_3032c
   KEGG R05805, R09084

40. ATP:3-phospho-D-glycerate 1-phosphotransferase (MNXR4189_i), EC 2.7.2.3
   3-phosphonato-D-glyceroyl phosphate(4-) + ADP <=> 3-phospho-D-glycerate + ATP  (intracellular)
   Genes: BCG_1498 or MetaCyc_GJW7_1523_MONOMER
   KEGG R01512